A KEGG organism pathway
Organism: Mesorhizobium sp. J8 (Prokaryotes > Bacteria > Alphaproteobacteria > Mesorhizobium)
Derived from the reference map by orthology, which does not show that the pathway is active here.

Reactions
* N-Acylsphingosine => Glucosylceramide. UDP-glucose + N-Acylsphingosine <=> UDP + Glucosylceramide (R01497, EC 2.4.1.80). Catalysed by ceramide glucosyltransferase: MJ8_09010.

This pathway is Sphingolipid metabolism - Mesorhizobium sp. J8.
KEGG pathway mesj00600
Class: Metabolism > Lipid metabolism
